2775506928_genes (wtscott31/megasphaera-mjr8396c-gem): uracil degradation I (reductive)
Organism: an organism or community that the file does not name
3 reactions and 1 gene.

1. 5,6-Dihydrouracil amidohydrolase (rxn01626_c0), EC 3.5.2.2
   H2O + Hydrouracil → H+ + 3-Ureidopropanoate  (cytosol)
   Genes: 2776382105

2. 5,6-Dihydrothymine amidohydrolase (rxn02190_c0), EC 3.5.2.2
   H2O + Dihydrothymine ⇌ H+ + 3-Ureidoisobutyrate  (cytosol)
   Genes: 2776382105

3. 5,6-dihydro-5-fluorouracil amidohydrolase (rxn11755_c0), EC 3.5.2.2
   H2O + 5-Fluorodihydrouracil ⇌ H+ + 2-Fluoro-3-ureidopropionic acid  (cytosol)
   Genes: 2776382105